cis-vaccenate biosynthesis in Isoalcanivorax pacificus
Subsystem of Alcanivorax-pacificus (paromita98/RECONSTRUCTION-OF-GENOME-SCALE-METABOLIC-MODEL), a genome-scale metabolic model of Isoalcanivorax pacificus. It holds 52 reactions and 11 genes.

1. Dodecanoyl-[acyl-carrier protein]:malonyl-CoA C-acyltransferase(decarboxylating, oxoacyl- and enoyl-reducing), EC 2.3.1.86
   H+ + NADH + (2E)-Dodecenoyl-[acp] => NAD + Dodecanoyl-ACP  (cytosol)
   Genes: NZ_CP004387_1_1498145_1499656 or NZ_CP004387_1_2188191_2188967 or NZ_CP004387_1_2578796_2577306 or NZ_CP004387_1_4140380_4138749

2. dodecanoyl-[acyl-carrier-protein]:malonyl-[acyl-carrier-protein] C-acyltransferase (decarboxylating), EC 2.3.1.86
   H+ + Dodecanoyl-ACP + Malonyl-acyl-carrierprotein- => CO2 + 3-oxotetradecanoyl-acp + ACP  (cytosol)
   Genes: NZ_CP004387_1_1498145_1499656 or NZ_CP004387_1_1880070_1881305 or NZ_CP004387_1_2578796_2577306 or NZ_CP004387_1_2795694_2796902 or NZ_CP004387_1_4140380_4138749

3. (3R)-3-Hydroxytetradecanoyl-[acyl-carrier-protein]:NADP+ oxidoreductase, EC 2.3.1.86
   NADP + HMA <=> H+ + NADPH + 3-oxotetradecanoyl-acp  (cytosol)
   Genes: NZ_CP004387_1_1498145_1499656 or NZ_CP004387_1_1878722_1879459 or NZ_CP004387_1_2578796_2577306 or NZ_CP004387_1_4140380_4138749

4. Dodecanoyl-[acyl-carrier-protein] hydrolase, EC 3.1.2.21
   H2O + Dodecanoyl-ACP => H+ + ACP + ddca  (cytosol)
   Genes: NZ_CP004387_1_391663_389438 or NZ_CP004387_1_515830_513470

5. (3R)-3-Hydroxybutanoyl-[acyl-carrier-protein] hydro-lyase, EC 4.2.1.59, 4.2.1.58, 4.2.1.60, 4.2.1.61
   (R)-3-Hydroxybutanoyl-[acyl-carrier protein] => H2O + But-2-enoyl-[acyl-carrier protein]  (cytosol)
   Genes: NZ_CP004387_1_2736362_2735931 or NZ_CP004387_1_2795094_2795603

6. Butyryl-[acyl-carrier protein]:malonyl-CoA C-acyltransferase(decarboxylating, oxoacyl- and enoyl-reducing), EC 2.3.1.86
   H+ + NADH + But-2-enoyl-[acyl-carrier protein] => NAD + Butyryl-ACP  (cytosol)
   Genes: NZ_CP004387_1_1498145_1499656 or NZ_CP004387_1_2188191_2188967 or NZ_CP004387_1_2578796_2577306 or NZ_CP004387_1_4140380_4138749

7. butyryl-[acyl-carrier protein]:malonyl-[acyl-carrier-protein] C-acyltransferase (decarboxylating), EC 2.3.1.86
   H+ + Butyryl-ACP + Malonyl-acyl-carrierprotein- => CO2 + 3-Oxohexanoyl-[acp] + ACP  (cytosol)
   Genes: NZ_CP004387_1_1498145_1499656 or NZ_CP004387_1_1880070_1881305 or NZ_CP004387_1_2578796_2577306 or NZ_CP004387_1_2795694_2796902 or NZ_CP004387_1_4140380_4138749

8. (3R)-3-Hydroxyhexanoyl-[acyl-carrier-protein]:NADP+ oxidoreductase, EC 2.3.1.86
   NADP + D-3-Hydroxyhexanoyl-[acp] <=> H+ + NADPH + 3-Oxohexanoyl-[acp]  (cytosol)
   Genes: NZ_CP004387_1_1498145_1499656 or NZ_CP004387_1_1878722_1879459 or NZ_CP004387_1_2578796_2577306 or NZ_CP004387_1_4140380_4138749

9. 3-hydroxyacyl-[acyl-carrier-protein] dehydratase (n-C4:0), EC 4.2.1.59, 4.2.1.58, 4.2.1.60, 4.2.1.61
   (R)-3-Hydroxyacyl-[acyl-carrier protein] <=> H2O + But-2-enoyl-[acyl-carrier protein]  (cytosol)
   Genes: NZ_CP004387_1_2736362_2735931 or NZ_CP004387_1_2795094_2795603

10. (3R)-3-Hydroxybutanoyl-[acyl-carrier-protein] hydro-lyase, EC 2.3.1.86
   D-3-Hydroxyhexanoyl-[acp] <=> H2O + (2E)-Hexenoyl-[acp]  (cytosol)
   Genes: NZ_CP004387_1_1498145_1499656 or NZ_CP004387_1_2578796_2577306 or NZ_CP004387_1_2736362_2735931 or NZ_CP004387_1_2795094_2795603 or NZ_CP004387_1_4140380_4138749

11. Hexanoyl-[acyl-carrier protein]:malonyl-CoA C-acyltransferase(decarboxylating, oxoacyl- and enoyl-reducing), EC 2.3.1.86
   H+ + NADH + (2E)-Hexenoyl-[acp] => NAD + Hexanoyl-ACP  (cytosol)
   Genes: NZ_CP004387_1_1498145_1499656 or NZ_CP004387_1_2188191_2188967 or NZ_CP004387_1_2578796_2577306 or NZ_CP004387_1_4140380_4138749

12. hexanoyl-[acyl-carrier protein]:malonyl-[acyl-carrier-protein] C-acyltransferase (decarboxylating), EC 2.3.1.86
   H+ + Hexanoyl-ACP + Malonyl-acyl-carrierprotein- => CO2 + 3-oxooctanoyl-acp + ACP  (cytosol)
   Genes: NZ_CP004387_1_1498145_1499656 or NZ_CP004387_1_1880070_1881305 or NZ_CP004387_1_2578796_2577306 or NZ_CP004387_1_2795694_2796902 or NZ_CP004387_1_4140380_4138749

13. (3R)-3-Hydroxyoctanoyl-[acyl-carrier-protein]:NADP+ oxidoreductase, EC 2.3.1.86
   NADP + (R)-3-Hydroxyoctanoyl-[acyl-carrier protein] <=> H+ + NADPH + 3-oxooctanoyl-acp  (cytosol)
   Genes: NZ_CP004387_1_1498145_1499656 or NZ_CP004387_1_1878722_1879459 or NZ_CP004387_1_2578796_2577306 or NZ_CP004387_1_4140380_4138749

14. (3R)-3-Hydroxypalmitoyl-[acyl-carrier-protein] hydro-lyase, EC 2.3.1.86
   R-3-hydroxypalmitoyl-acyl-carrierprotein- <=> H2O + (2E)-Hexadecenoyl-[acp]  (cytosol)
   Genes: NZ_CP004387_1_1498145_1499656 or NZ_CP004387_1_2578796_2577306 or NZ_CP004387_1_2736362_2735931 or NZ_CP004387_1_2795094_2795603 or NZ_CP004387_1_4140380_4138749

15. Hexadecanoyl-[acyl-carrier protein]:malonyl-CoA C-acyltransferase(decarboxylating, oxoacyl- and enoyl-reducing), EC 2.3.1.86
   H+ + NADH + (2E)-Hexadecenoyl-[acp] => NAD + hexadecanoyl-acp  (cytosol)
   Genes: NZ_CP004387_1_1498145_1499656 or NZ_CP004387_1_2188191_2188967 or NZ_CP004387_1_2578796_2577306 or NZ_CP004387_1_4140380_4138749

16. trans hexadecenoyl-[acp] reductase, EC 1.3.1.9
   H+ + NADH + (2E)-Hexadecenoyl-[acp] => NAD + Palmitoyl-ACP  (cytosol)
   Genes: NZ_CP004387_1_2188191_2188967

17. (3R)-3-Hydroxybutanoyl-[acyl-carrier-protein] hydro-lyase, EC 2.3.1.86
   (R)-3-Hydroxyoctanoyl-[acyl-carrier protein] => H2O + (2E)-Octenoyl-[acp]  (cytosol)
   Genes: NZ_CP004387_1_1498145_1499656 or NZ_CP004387_1_2578796_2577306 or NZ_CP004387_1_2736362_2735931 or NZ_CP004387_1_2795094_2795603 or NZ_CP004387_1_4140380_4138749

18. Octanoyl-[acyl-carrier protein]:malonyl-CoA C-acyltransferase(decarboxylating, oxoacyl- and enoyl-reducing), EC 2.3.1.86
   H+ + NADH + (2E)-Octenoyl-[acp] => NAD + Octanoyl-ACP  (cytosol)
   Genes: NZ_CP004387_1_1498145_1499656 or NZ_CP004387_1_2188191_2188967 or NZ_CP004387_1_2578796_2577306 or NZ_CP004387_1_4140380_4138749

19. Octanoyl-[acyl-carrier protein]:malonyl-[acyl-carrier-protein] C-acyltransferase (decarboxylating), EC 2.3.1.86
   H+ + Octanoyl-ACP + Malonyl-acyl-carrierprotein- => CO2 + 3-oxodecanoyl-acp + ACP  (cytosol)
   Genes: NZ_CP004387_1_1498145_1499656 or NZ_CP004387_1_1880070_1881305 or NZ_CP004387_1_2578796_2577306 or NZ_CP004387_1_2795694_2796902 or NZ_CP004387_1_4140380_4138749

20. (3R)-3-Hydroxydecanoyl-[acyl-carrier-protein]:NADP+ oxidoreductase, EC 2.3.1.86
   H+ + NADPH + 3-oxodecanoyl-acp => NADP + (R)-3-Hydroxydecanoyl-[acyl-carrier protein]  (cytosol)
   Genes: NZ_CP004387_1_1498145_1499656 or NZ_CP004387_1_1878722_1879459 or NZ_CP004387_1_2578796_2577306 or NZ_CP004387_1_4140380_4138749

21. (3R)-3-Hydroxybutanoyl-[acyl-carrier-protein] hydro-lyase, EC 2.3.1.86
   (R)-3-Hydroxydecanoyl-[acyl-carrier protein] <=> H2O + (2E)-Decenoyl-[acp]  (cytosol)
   Genes: NZ_CP004387_1_1498145_1499656 or NZ_CP004387_1_2578796_2577306 or NZ_CP004387_1_2736362_2735931 or NZ_CP004387_1_2795094_2795603 or NZ_CP004387_1_4140380_4138749

22. Decanoyl-[acyl-carrier protein]:malonyl-CoA C-acyltransferase(decarboxylating, oxoacyl- and enoyl-reducing), EC 2.3.1.86
   H+ + NADH + (2E)-Decenoyl-[acp] => NAD + Decanoyl-ACP  (cytosol)
   Genes: NZ_CP004387_1_1498145_1499656 or NZ_CP004387_1_2188191_2188967 or NZ_CP004387_1_2578796_2577306 or NZ_CP004387_1_4140380_4138749

23. Decanoyl-[acyl-carrier protein]:malonyl-[acyl-carrier-protein] C-acyltransferase (decarboxylating), EC 2.3.1.86
   H+ + Decanoyl-ACP + Malonyl-acyl-carrierprotein- => CO2 + 3-oxododecanoyl-acp + ACP  (cytosol)
   Genes: NZ_CP004387_1_1498145_1499656 or NZ_CP004387_1_1880070_1881305 or NZ_CP004387_1_2578796_2577306 or NZ_CP004387_1_2795694_2796902 or NZ_CP004387_1_4140380_4138749

24. (3R)-3-Hydroxydodecanoyl-[acyl-carrier-protein]:NADP+ oxidoreductase, EC 2.3.1.86
   NADP + D-3-Hydroxydodecanoyl-[acp] <=> H+ + NADPH + 3-oxododecanoyl-acp  (cytosol)
   Genes: NZ_CP004387_1_1498145_1499656 or NZ_CP004387_1_1878722_1879459 or NZ_CP004387_1_2578796_2577306 or NZ_CP004387_1_4140380_4138749

25. fatty-acyl-ACP hydrolase, EC 3.1.2.14
   H2O + Decanoyl-ACP => H+ + ACP + Decanoate  (cytosol)

26. fatty-acyl-ACP hydrolase, EC 3.1.2.14
   H2O + Octanoyl-ACP => H+ + ACP + octanoate  (cytosol)

27. (3R)-3-Hydroxypalmitoyl-[acyl-carrier-protein] hydro-lyase, EC 2.3.1.86
   HMA <=> H2O + (2E)-Tetradecenoyl-[acp]  (cytosol)
   Genes: NZ_CP004387_1_1498145_1499656 or NZ_CP004387_1_2578796_2577306 or NZ_CP004387_1_2736362_2735931 or NZ_CP004387_1_2795094_2795603 or NZ_CP004387_1_4140380_4138749

28. Tetradecanoyl-[acyl-carrier protein]:malonyl-CoA C-acyltransferase(decarboxylating, oxoacyl- and enoyl-reducing), EC 2.3.1.86
   H+ + NADH + (2E)-Tetradecenoyl-[acp] => NAD + Myristoyl-ACP  (cytosol)
   Genes: NZ_CP004387_1_1498145_1499656 or NZ_CP004387_1_2188191_2188967 or NZ_CP004387_1_2578796_2577306 or NZ_CP004387_1_4140380_4138749

29. Tetradecanoyl-[acyl-carrier protein]:malonyl-[acyl-carrier-protein] C-acyltransferase (decarboxylating), EC 2.3.1.86
   H+ + Myristoyl-ACP + Malonyl-acyl-carrierprotein- => CO2 + 3-oxohexadecanoyl-acp + ACP  (cytosol)
   Genes: NZ_CP004387_1_1498145_1499656 or NZ_CP004387_1_1880070_1881305 or NZ_CP004387_1_2578796_2577306 or NZ_CP004387_1_2795694_2796902 or NZ_CP004387_1_4140380_4138749

30. (3R)-3-Hydroxypalmitoyl-[acyl-carrier-protein]:NADP+ oxidoreductase, EC 2.3.1.86
   NADP + R-3-hydroxypalmitoyl-acyl-carrierprotein- <=> H+ + NADPH + 3-oxohexadecanoyl-acp  (cytosol)
   Genes: NZ_CP004387_1_1498145_1499656 or NZ_CP004387_1_1878722_1879459 or NZ_CP004387_1_2578796_2577306 or NZ_CP004387_1_4140380_4138749

31. fatty-acyl-ACP hydrolase, EC 3.1.2.14
   H2O + Myristoyl-ACP => H+ + ACP + Myristic acid  (cytosol)

32. (3R)-3-Hydroxybutanoyl-[acyl-carrier protein]:NADP+ oxidoreductase, EC 2.3.1.86
   NADP + (R)-3-Hydroxybutanoyl-[acyl-carrier protein] <=> H+ + NADPH + Acetoacetyl-ACP  (cytosol)
   Genes: NZ_CP004387_1_1498145_1499656 or NZ_CP004387_1_1878722_1879459 or NZ_CP004387_1_2578796_2577306 or NZ_CP004387_1_4140380_4138749

33. Acyl-[acyl-carrier-protein]:malonyl-[acyl-carrier-protein] C-acyltransferase (decarboxylating), EC 2.3.1.86
   H+ + Malonyl-acyl-carrierprotein- + Acetyl-ACP => CO2 + Acetoacetyl-ACP + ACP  (cytosol)
   Genes: NZ_CP004387_1_1498145_1499656 or NZ_CP004387_1_1880070_1881305 or NZ_CP004387_1_2578796_2577306 or NZ_CP004387_1_2795694_2796902 or NZ_CP004387_1_4140380_4138749

34. acyl-[acyl-carrier-protein]:NAD+ oxidoreductase, EC 1.3.1.9
   H+ + NADH + trans-2,3-Dehydroacyl-[acyl-carrier protein] => NAD + Acyl-[acyl-carrier protein]  (cytosol)
   Genes: NZ_CP004387_1_2188191_2188967

35. (3R)-3-Hydroxypalmitoyl-[acyl-carrier protein] hydro-lyase, EC 4.2.1.59, 4.2.1.58, 4.2.1.60, 4.2.1.61
   R-3-hydroxypalmitoyl-acyl-carrierprotein- <=> H2O + 2-Hexadecenoyl-[acyl-carrier protein]  (cytosol)
   Genes: NZ_CP004387_1_2736362_2735931 or NZ_CP004387_1_2795094_2795603

36. rxn07579, EC 1.3.1.9
   H+ + NADH + (2E)-Octadecenoyl-[acp] => NAD + Stearoyl-[acyl-carrier protein]  (cytosol)
   Genes: NZ_CP004387_1_2188191_2188967

37. RXN-9548, EC 3.1.2.14
   H2O + Stearoyl-[acyl-carrier protein] => H+ + ACP + ocdca  (cytosol)

38. 3-oxoacyl-[acyl-carrier-protein] reductase (n-C12:1), EC 1.1.1.100
   H+ + NADPH + 3-oxo-cis-dodec-5-enoyl-[acyl-carrier protein] <=> NADP + (R)-3-hydroxy-cis-dodec-5-enoyl-[acyl-carrier protein]  (cytosol)
   Genes: NZ_CP004387_1_1878722_1879459

39. 3-hydroxyacyl-[acyl-carrier-protein] dehydratase (n-C12:1), EC 4.2.1.59, 4.2.1.58, 4.2.1.60, 4.2.1.61
   (R)-3-hydroxy-cis-dodec-5-enoyl-[acyl-carrier protein] => H2O + trans-3-cis-5-dodecenoyl-[acyl-carrier protein]  (cytosol)
   Genes: NZ_CP004387_1_2736362_2735931 or NZ_CP004387_1_2795094_2795603

40. enoyl-[acyl-carrier-protein] reductase (NADH) (n-C12:1), EC 1.3.1.9
   H+ + NADH + trans-3-cis-5-dodecenoyl-[acyl-carrier protein] <=> NAD + cis-dodec-5-enoyl-[acyl-carrier protein]  (cytosol)
   Genes: NZ_CP004387_1_2188191_2188967

41. 3-oxoacyl-[acyl-carrier-protein] reductase (n-C14:1), EC 1.1.1.100
   H+ + NADPH + 3-oxo-cis-myristol-7-eoyl-[acyl-carrier protein] <=> NADP + (R)-3-hydroxy-cis-myristol-7-eoyl-[acyl-carrier protein]  (cytosol)
   Genes: NZ_CP004387_1_1878722_1879459

42. 3-hydroxyacyl-[acyl-carrier-protein] dehydratase (n-C14:1), EC 4.2.1.59, 4.2.1.58, 4.2.1.60, 4.2.1.61
   (R)-3-hydroxy-cis-myristol-7-eoyl-[acyl-carrier protein] => H2O + trans-3-cis-7-myristoleoyl-[acyl-carrier protein]  (cytosol)
   Genes: NZ_CP004387_1_2736362_2735931 or NZ_CP004387_1_2795094_2795603

43. enoyl-[acyl-carrier-protein] reductase (NADH) (n-C14:1), EC 1.3.1.9
   H+ + NADH + trans-3-cis-7-myristoleoyl-[acyl-carrier protein] <=> NAD + Tetradecenoyl-ACP  (cytosol)
   Genes: NZ_CP004387_1_2188191_2188967

44. 3-oxoacyl-[acyl-carrier-protein] reductase (n-C16:1), EC 1.1.1.100
   H+ + NADPH + 3-oxo-cis-palm-9-eoyl-[acyl-carrier protein] <=> NADP + (R)-3-hydroxy-cis-palm-9-eoyl-[acyl-carrier protein]  (cytosol)
   Genes: NZ_CP004387_1_1878722_1879459

45. 3-hydroxyacyl-[acyl-carrier-protein] dehydratase (n-C16:1), EC 4.2.1.59, 4.2.1.58, 4.2.1.60, 4.2.1.61
   (R)-3-hydroxy-cis-palm-9-eoyl-[acyl-carrier protein] => H2O + trans-3-cis-9-palmitoleoyl-[acyl-carrier protein]  (cytosol)
   Genes: NZ_CP004387_1_2736362_2735931 or NZ_CP004387_1_2795094_2795603

46. enoyl-[acyl-carrier-protein] reductase (NADH) (n-C16:1), EC 1.3.1.9
   H+ + NADH + trans-3-cis-9-palmitoleoyl-[acyl-carrier protein] <=> NAD + Hexadecenoyl-ACP  (cytosol)
   Genes: NZ_CP004387_1_2188191_2188967

47. 3-oxoacyl-[acyl-carrier-protein] reductase (n-C18:0), EC 1.1.1.100
   H+ + NADPH + 3-Oxooctadecanoyl-[acyl-carrier protein] <=> NADP + R-3-Hydroxyoctadecanoyl-acyl-carrierprotein-  (cytosol)
   Genes: NZ_CP004387_1_1878722_1879459

48. 3-hydroxyacyl-[acyl-carrier-protein] dehydratase (n-C18:0), EC 4.2.1.59, 4.2.1.58, 4.2.1.60, 4.2.1.61
   R-3-Hydroxyoctadecanoyl-acyl-carrierprotein- => H2O + trans-octadec-2-enoyl-[acyl-carrier protein]  (cytosol)
   Genes: NZ_CP004387_1_2736362_2735931 or NZ_CP004387_1_2795094_2795603

49. 3-oxoacyl-[acyl-carrier-protein] reductase (n-C18:1), EC 1.1.1.100
   H+ + NADPH + 3-oxo-cis-vacc-11-enoyl-[acyl-carrier protein] <=> NADP + (R)-3-hydroxy-cis-vacc-11-enoyl-[acyl-carrier protein]  (cytosol)
   Genes: NZ_CP004387_1_1878722_1879459

50. 3-hydroxyacyl-[acyl-carrier-protein] dehydratase (n-C18:1), EC 4.2.1.59, 4.2.1.58, 4.2.1.60, 4.2.1.61
   (R)-3-hydroxy-cis-vacc-11-enoyl-[acyl-carrier protein] => H2O + trans-3-cis-11-vacceoyl-[acyl-carrier protein]  (cytosol)
   Genes: NZ_CP004387_1_2736362_2735931 or NZ_CP004387_1_2795094_2795603

51. enoyl-[acyl-carrier-protein] reductase (NADH) (n-C18:1), EC 1.3.1.9
   H+ + NADH + trans-3-cis-11-vacceoyl-[acyl-carrier protein] <=> NAD + Octadecenoyl-ACP  (cytosol)
   Genes: NZ_CP004387_1_2188191_2188967

52. fatty-acyl-ACP hydrolase, EC 3.1.2.14
   H2O + Octadecanoyl-ACP => H+ + ACP + ocdca  (cytosol)